One subsystem of iJN1463_irrev (pnnl/ChatGEM), a genome-scale metabolic model of Pseudomonas putida KT2440: 23 reactions and 20 genes.
The model file names no subsystems; reactions are grouped by the subsystem or pathway that their identifiers have in BiGG, VMH, KEGG or MetaCyc, so a group may be only a fragment of its pathway.

- L-Aspartate + Carbamoyl phosphate => N-Carbamoyl-L-aspartate + H+ + Phosphate in the cytosol. Aspartate carbamoyltransferase (EC 2.1.3.2), encoded by pyrB [PP_4998] and pyrC' [PP_4999].
- N-Carbamoyl-L-aspartate + H+ => (S)-Dihydroorotate + H2O in the cytosol. Dihydroorotase (rev) (EC 3.5.2.3), encoded by pyrC [PP_1086].
- (S)-Dihydroorotate + Ubiquinone-8 => Orotate + Ubiquinol-8 in the cytosol. Dihydoorotic acid dehydrogenase (quinone8), encoded by pyrD [PP_2095].
- Orotate + 5-Phospho-alpha-D-ribose 1-diphosphate => Orotidine 5'-phosphate + Diphosphate in the cytosol. Orotate phosphoribosyltransferase (rev) (EC 2.4.2.10), encoded by pyrE [PP_5291].
- H+ + Orotidine 5'-phosphate => CO2 + UMP in the cytosol. Orotidine-5'-phosphate decarboxylase (EC 4.1.1.23), encoded by pyrF [PP_1815].
- (S)-Dihydroorotate + Fumarate => Orotate + Succinate in the cytosol. Fumarate dependent DHORD (EC 1.3.98.1), encoded by pyrD [PP_2095].
- ATP + L-Glutamine + H2O + UTP => ADP + CTP + L-Glutamate + 2 H+ + Phosphate in the cytosol. CTP synthase (glutamine) (EC 6.3.4.2), encoded by pyrG [PP_1610].
- L-Glutamine + H2O + 5-Phospho-alpha-D-ribose 1-diphosphate => L-Glutamate + Diphosphate + 5-Phospho-beta-D-ribosylamine in the cytosol. Glutamine phosphoribosyldiphosphate amidotransferase (EC 2.4.2.14), encoded by purF [PP_2000].
- 5-Formamido-1-(5-phospho-D-ribosyl)imidazole-4-carboxamide => H2O + IMP in the cytosol. IMP cyclohydrolase (rev) (EC 2.1.2.3, 3.5.4.10), encoded by purH [PP_4822].
- H2O + IMP + NAD+ => H+ + NADH + Xanthosine 5'-phosphate in the cytosol. IMP dehydrogenase (EC 1.1.1.205), encoded by guaB [PP_1031].
- ATP + L-Glutamine + H2O + Xanthosine 5'-phosphate => AMP + L-Glutamate + GMP + 2 H+ + Diphosphate in the cytosol. GMP synthase (EC 6.3.5.2), encoded by guaA [PP_1032].
- L-Aspartate + GTP + IMP => N6-(1,2-Dicarboxyethyl)-AMP + GDP + 2 H+ + Phosphate in the cytosol. Adenylosuccinate synthase (EC 6.3.4.4), encoded by purA [PP_4889].
- AMP + Fumarate => N6-(1,2-Dicarboxyethyl)-AMP in the cytosol. Adenylsuccinate lyase (rev) (EC 4.3.2.2), encoded by purB [PP_4016].
- 5-Formamido-1-(5-phospho-D-ribosyl)imidazole-4-carboxamide + 5,6,7,8-Tetrahydrofolate => 10-Formyltetrahydrofolate + 5-Amino-1-(5-Phospho-D-ribosyl)imidazole-4-carboxamide in the cytosol. Phosphoribosylaminoimidazolecarboxamide formyltransferase (rev) (EC 2.1.2.3), encoded by purH [PP_4822].
- 5-Amino-1-(5-Phospho-D-ribosyl)imidazole-4-carboxamide + Fumarate => (S)-2-[5-Amino-1-(5-phospho-D-ribosyl)imidazole-4-carboxamido]succinate in the cytosol. Adenylosuccinate lyase (rev) (EC 4.3.2.2), encoded by purB [PP_4016].
- ATP + Formate + N1-(5-Phospho-D-ribosyl)glycinamide => ADP + N2-Formyl-N1-(5-phospho-D-ribosyl)glycinamide + H+ + Phosphate in the cytosol. GAR transformylase-T (EC 2.1.2.-), encoded by purT [PP_1457].
- ATP + N2-Formyl-N1-(5-phospho-D-ribosyl)glycinamide + L-Glutamine + H2O => ADP + 2-(Formamido)-N1-(5-phospho-D-ribosyl)acetamidine + L-Glutamate + H+ + Phosphate in the cytosol. Phosphoribosylformylglycinamidine synthase (EC 6.3.5.3), encoded by purL [PP_1037].
- ATP + 2-(Formamido)-N1-(5-phospho-D-ribosyl)acetamidine => ADP + 5-amino-1-(5-phospho-D-ribosyl)imidazole + 2 H+ + Phosphate in the cytosol. Phosphoribosylaminoimidazole synthase (EC 6.3.3.1), encoded by purM [PP_1665].
- 5-amino-1-(5-phospho-D-ribosyl)imidazole + ATP + Bicarbonate => 5-phosphoribosyl-5-carboxyaminoimidazole + ADP + H+ + Phosphate in the cytosol. Phosphoribosylaminoimidazole carboxylase (EC 6.3.4.18), encoded by purK [PP_5335].
- 5-phosphoribosyl-5-carboxyaminoimidazole => 5-amino-1-(5-phospho-D-ribosyl)imidazole-4-carboxylate in the cytosol. Phosphoribosylaminoimidazole carboxylase (mutase rxn) (rev) (EC 5.4.99.18), encoded by purE [PP_5336].
- 5-amino-1-(5-phospho-D-ribosyl)imidazole-4-carboxylate + L-Aspartate + ATP => (S)-2-[5-Amino-1-(5-phospho-D-ribosyl)imidazole-4-carboxamido]succinate + ADP + H+ + Phosphate in the cytosol. Phosphoribosylaminoimidazolesuccinocarboxamide synthase (EC 6.3.2.6), encoded by purC [PP_1240].
- 5-amino-1-(5-phospho-D-ribosyl)imidazole-4-carboxylate + L-Aspartate + ATP => (S)-2-[5-Amino-1-(5-phospho-D-ribosyl)imidazole-4-carboxamido]succinate + ADP + H+ + Phosphate in the cytosol. Phosphoribosylaminoimidazolesuccinocarboxamide synthase (EC 6.3.2.6), encoded by purC [PP_1240].
- N2-Formyl-N1-(5-phospho-D-ribosyl)glycinamide + H+ + 5,6,7,8-Tetrahydrofolate => 10-Formyltetrahydrofolate + N1-(5-Phospho-D-ribosyl)glycinamide in the cytosol. Phosphoribosylglycinamide formyltransferase (rev) (EC 2.1.2.2), encoded by purN [PP_1664].

Subsystem: Purine and Pyrimidine Biosynthesis